UMP biosynthesis I in an organism or community that the file does not name
Subsystem of filtered-Reactions.tbl (DriesClose/Validation-PaRMMoSaHN), a genome-scale metabolic model of an organism or community that the file does not name. It holds 8 reactions and 6 genes.

1. hydrogen-carbonate:L-glutamine amido-ligase (ADP-forming, carbamate-phosphorylating) (rxn00414_c0), EC 6.3.5.5, 2.7.2.9
   H2O + 2 ATP + L-Glutamine + H2CO3 -> Phosphate + 2 H+ + 2 ADP + L-Glutamate + Carbamoylphosphate  (cytosol)
   Genes: KDHFCO_04675 and KDHFCO_05715

2. Carbamoyl-phosphate:L-aspartate carbamoyltransferase (rxn01018_c0), EC 2.1.3.2
   Carbamoylphosphate + L-Aspartate <-> Phosphate + H+ + N-Carbamoyl-L-aspartate  (cytosol)

3. (S)-Dihydroorotate amidohydrolase (rxn01465_c0), EC 3.5.2.3
   H2O + S-Dihydroorotate <-> H+ + N-Carbamoyl-L-aspartate  (cytosol)
   Genes: KDHFCO_07845

4. rxn07456 (rxn07456_c0), EC 6.3.5.5, 2.7.2.9
   2 ATP + H2CO3 + NH3 -> Phosphate + 2 H+ + 2 ADP + Carbamoylphosphate  (cytosol)
   Genes: KDHFCO_04675 and KDHFCO_05715

5. (S)-dihydroorotate:quinone oxidoreductase (rxn08335_c0), EC 1.3.98.1, 1.3.3.1
   S-Dihydroorotate + Ubiquinone-8 -> Orotate + Ubiquinol-8  (cytosol)
   Genes: KDHFCO_04975

6. Orotidine-5'-phosphate:diphosphate phospho-alpha-D-ribosyl-transferase (rxn01362_c0), EC 2.4.2.10
   PRPP + Orotate -> PPi + H+ + Orotidylic acid  (cytosol)
   Genes: KDHFCO_07850

7. orotidine-5'-phosphate carboxy-lyase (UMP-forming) (rxn00710_c0), EC 4.1.1.23
   H+ + Orotidylic acid -> CO2 + UMP  (cytosol)
   Genes: KDHFCO_05805

8. 5-fluorouridine monophosphate:diphosphate phospho-alpha-D-ribosyl-transferase (rxn11759_c0), EC 2.4.2.10
   PRPP + 5-FU -> PPi + 5-Fluorouridine monophosphate  (cytosol)
   Genes: KDHFCO_07850

Genes: KDHFCO_04675, KDHFCO_05715, KDHFCO_05805, KDHFCO_07850, KDHFCO_07845, KDHFCO_04975